formaldehyde oxidation VII (THF pathway) in an organism or community that the file does not name
Subsystem of bin_084 (David-Lee86/min-com-choc), a genome-scale metabolic model of an organism or community that the file does not name. It holds 4 reactions and 2 genes.

reaction | equation | compartment | EC | gene rule | PMID
METHENYLTHFCYCLOHYDRO-RXN: 5,10-Methenyltetrahydrofolate 5-hydrolase(decyclizing) | a 5,10-methenyltetrahydrofolate + H2O <-> an N10-formyltetrahydrofolate + H+ | cytosol | - | bin_084_contig1_660778_661644_+ | -
FORMYLTHFDEFORMYL-RXN: 10-Formyltetrahydrofolate amidohydrolase | an N10-formyltetrahydrofolate + H2O -> a tetrahydrofolate + formate + H+ | cytosol | - | bin_084_contig3_195742_196527_+ | -
RXN-2881: formaldehyde thf binding | formaldehyde + a tetrahydrofolate -> a 5,10-methylenetetrahydrofolate + H2O | cytosol | - | - | -
METHYLENETHFDEHYDROG-NADP-RXN: 5,10-methylenetetrahydrofolate:NADP+ oxidoreductase | a 5,10-methylenetetrahydrofolate + NADP+ <-> a 5,10-methenyltetrahydrofolate + NADPH | cytosol | - | bin_084_contig1_660778_661644_+ | -

Genes: bin_084_contig1_660778_661644_+, bin_084_contig3_195742_196527_+